Alternate Carbon Metabolism in an organism or community that the file does not name
Subsystem of E. coli iJR904 (bioasp/meneco-pp), a genome-scale metabolic model of an organism or community that the file does not name. It holds 109 reactions.
The model file names no subsystems; reactions are grouped by the subsystem or pathway that their identifiers have in BiGG, VMH, KEGG or MetaCyc, so a group may be only a fragment of its pathway.

1. Arabinose-5-phosphate isomerase, EC 5.3.1.13
   ru5p-D <=> D-Arabinose 5-phosphate  (cytosol)

2. Alpha-amylase
   1,4-alpha-D-glucan => Maltohexaose  (cytosol)

3. Maltodextrin glucosidase (maltohexaose), EC 3.2.1.20
   H2O + Maltohexaose => glc-D + Maltopentaose  (cytosol)

4. D-glucose O-acetyltransferase, EC 2.3.1.79
   Acetyl-CoA + glc-D <=> acglc-D + CoA  (cytosol)

5. Xylose isomerase, EC 5.3.1.5
   glc-D <=> D-Fructose  (cytosol)

6. Hexokinase (D-fructose:ATP), EC 2.7.1.1, 2.7.1.4
   ATP C10H12N5O13P3 + D-Fructose => ADP C10H12N5O10P2 + H+ + D-Fructose 6-phosphate  (cytosol)

7. Allulose 6-phosphate epimerase, EC 5.1.3, 5.1.3.-
   Allulose 6-phosphate <=> D-Fructose 6-phosphate  (cytosol)

8. D-fructose 6-phosphate phosphatase
   D-Fructose 6-phosphate + H2O => Phosphate + D-Fructose  (cytosol)

9. Mannitol-1-phosphate 5-dehydrogenase, EC 1.1.1.17
   D-Mannitol 1-phosphate + NAD+ <=> H+ + D-Fructose 6-phosphate + NADH  (cytosol)

10. Mannose-6-phosphate isomerase, EC 5.3.1.8
   D-Mannose 6-phosphate <=> D-Fructose 6-phosphate  (cytosol)

11. Sorbitol-6-phosphate dehydrogenase, EC 1.1.1.140
   NAD+ + D-Sorbitol 6-phosphate <=> H+ + D-Fructose 6-phosphate + NADH  (cytosol)

12. Amylomaltase (maltopentaose), EC 2.4.1.25
   Maltose C12H22O11 + Maltopentaose => Maltohexaose + glc-D  (cytosol)

13. Maltodextrin phosphorylase (maltopentaose), EC 2.4.1.1
   Maltopentaose + Phosphate <=> D-Glucose 1-phosphate + Maltotetraose  (cytosol)

14. Alpha-amylase (periplasm)
   1,4-alpha-D-glucan => Maltohexaose  (periplasm)

15. Arbutin 6-phosphate glucohydrolase, EC 3.2.1.86
   Arbutin 6-phosphate + H2O => D-Glucose 6-phosphate + Hydroquinone  (cytosol)

16. Alpha,alpha-trehalose-phosphate synthase (UDP-forming), EC 2.4.1.15
   D-Glucose 6-phosphate + UDPglucose => Alpha,alpha'-Trehalose 6-phosphate + H+ + UDP C9H11N2O12P2  (cytosol)

17. N-acetyl-D-galactosamine 1-phosphatase (periplasm), EC 3.1.3.10
   N-Acetyl-D-galactosamine 1-phosphate + H2O => N-Acetyl-D-galactosamine + Phosphate  (periplasm)

18. N-Acetylneuraminate lyase, EC 4.1.3.3
   N-Acetylneuraminate => Pyruvate + N-Acetyl-D-mannosamine  (cytosol)

19. 2-dehydro-3-deoxy-6-phosphogalactonate aldolase, EC 4.1.2.21, 4.1.2.55
   2-Dehydro-3-deoxy-D-galactonate 6-phosphate <=> Pyruvate + Glyceraldehyde 3-phosphate  (cytosol)

20. Tagatose-bisphosphate aldolase, EC 4.1.2.40
   tagdp-D <=> Glyceraldehyde 3-phosphate + Dihydroxyacetone phosphate  (cytosol)

21. L-fuculose 1-phosphate aldolase, EC 4.1.2.17
   L-Fuculose 1-phosphate <=> lald-L + Dihydroxyacetone phosphate  (cytosol)

22. Rhamnulose-1-phosphate aldolase, EC 4.1.2.19
   L-Rhamnulose 1-phosphate <=> lald-L + Dihydroxyacetone phosphate  (cytosol)

23. Lactaldehyde dehydrogenase, EC 1.2.1.22
   H2O + lald-L + NAD+ => 2 H+ + lac-L + NADH  (cytosol)

24. Aldehyde dehydrogenase (propanal, NADP)
   H2O + NADP+ + Propanal => 2 H+ + NADPH + Propionate (n-C3:0)  (cytosol)

25. Acetate-CoA ligase (ADP-forming), EC 6.2.1.13
   ATP C10H12N5O13P3 + CoA + Propionate (n-C3:0) => ADP C10H12N5O10P2 + Propanoyl-CoA + Phosphate  (cytosol)

26. Propanoyl-CoA: succinate CoA-transferase, EC 2.8.3.1
   Propanoyl-CoA + Succinate => Succinyl-CoA + Propionate (n-C3:0)  (cytosol)

27. Propionate kinase, EC 2.7.2.15
   ADP C10H12N5O10P2 + Propanoyl phosphate <=> ATP C10H12N5O13P3 + Propionate (n-C3:0)  (cytosol)

28. Phosphate acetyltransferase, EC 2.3.1.222, 2.3.1.8
   Phosphate + Propanoyl-CoA => Propanoyl phosphate + CoA  (cytosol)

29. Allose kinase, EC 2.7.1.55
   all-D + ATP C10H12N5O13P3 => ADP C10H12N5O10P2 + H+ + D-Allose 6-phosphate  (cytosol)

30. Altronate hydrolase, EC 4.2.1.7
   D-Altronate => 2-Dehydro-3-deoxy-D-gluconate + H2O  (cytosol)

31. 2-dehydro-3-deoxygluconokinase, EC 2.7.1.178, 2.7.1.45
   2-Dehydro-3-deoxy-D-gluconate + ATP C10H12N5O13P3 => ADP C10H12N5O10P2 + 2-Dehydro-3-deoxy-D-gluconate 6-phosphate + H+  (cytosol)

32. Amylomaltase (maltotriose), EC 2.4.1.25
   Maltose C12H22O11 + Maltotriose C18H32O16 => Maltotetraose + glc-D  (cytosol)

33. N-acetylmannosamine 6-phosphate epimerase, EC 5.1.3.9
   N-Acetyl-D-mannosamine 6-phosphate <=> N-Acetyl-D-glucosamine 6-phosphate  (cytosol)

34. L-arabinose isomerase, EC 5.3.1.4, 5.3.1.5
   arab-L <=> rbl-L  (cytosol)

35. L-ascorbate 6-phosphate lactonase, EC 3.1.1, 3.1.1.-
   L-ascorbate-6-phosphate + H2O => H+ + 3-keto-L-gulonate-6-phosphate  (cytosol)

36. Cinnamate dioxygenase, EC 1.14.12.19
   Trans-Cinnamate + H+ + NADH + O2 => NAD+ + Cis-3-(3-carboxyethenyl)-3,5-cyclohexadiene-1,2-diol  (cytosol)

37. 2,3-dihydroxycinnamate dehydrogenase, EC 1.3.1.87
   Cis-3-(3-carboxyethenyl)-3,5-cyclohexadiene-1,2-diol + NAD+ => H+ + 2,3-dihydroxicinnamic acid + NADH  (cytosol)

38. 2,3-dihydroxycinnamate 1,2-dioxygenase, EC 1.13.11.16
   2,3-dihydroxicinnamic acid + O2 => H+ + 2-hydroxy-6-ketononatrienedioate  (cytosol)

39. 2-dehydro-3-deoxygalactonokinase, EC 2.7.1.178, 2.7.1.58
   2-Dehydro-3-deoxy-D-galactonate + ATP C10H12N5O13P3 => ADP C10H12N5O10P2 + H+ + 2-Dehydro-3-deoxy-D-galactonate 6-phosphate  (cytosol)

40. 2,5-diketo-D-gluconate reductase
   2,5-diketo-D-gluconate + H+ + NADPH => NADP+ + 2-Dehydro-L-gulonate  (cytosol)

41. 2-Dehydro-L-gulonate reductase to gluconate (NADH)
   2-Dehydro-L-gulonate + H+ + NADH => D-Gluconate + NAD+  (cytosol)

42. 5-dehydro-D-gluconate reductase, EC 1.1.1, 1.1.1.69
   5-Dehydro-D-gluconate + H+ + NADPH <=> NADP+ + D-Gluconate  (cytosol)

43. 2-dehydro-L-gulonate reductase (NADH)
   2-Dehydro-L-gulonate + H+ + NADH => idon-L + NAD+  (cytosol)

44. L-idonate 5-dehydrogenase, EC 1.1.1.264, 1.1.1.366
   5-Dehydro-D-gluconate + H+ + NADH <=> idon-L + NAD+  (cytosol)

45. 2-dehydro-L-gulonate reductase (NADPH)
   2-Dehydro-L-gulonate + H+ + NADPH => NADP+ + idon-L  (cytosol)

46. 2,5-diketo-D-gluconate reductase (NADH)
   2,5-diketo-D-gluconate + H+ + NADH => 5-Dehydro-D-gluconate + NAD+  (cytosol)

47. L-indonate 5-dehydrogenase (NADP), EC 1.1.1.264
   5-Dehydro-D-gluconate + H+ + NADPH => NADP+ + idon-L  (cytosol)

48. 2,5-diketo-D-gluconate reductase (NADPH), EC 1.1.1, 1.1.1.215
   2,5-diketo-D-gluconate + H+ + NADPH => 5-Dehydro-D-gluconate + NADP+  (cytosol)

49. 2,3 dioxo-L-gulonate reductase, EC 1.1.1.130
   2,3-Dioxo-L-gulonate + H+ + NADH => 3-Dehydro-L-gulonate + NAD+  (cytosol)

50. 3-keto-L-gulonate kinase, EC 2.7.1.53
   3-Dehydro-L-gulonate + ATP C10H12N5O13P3 => ADP C10H12N5O10P2 + H+ + 3-keto-L-gulonate-6-phosphate  (cytosol)

51. L-fuculokinase, EC 2.7.1.51
   ATP C10H12N5O13P3 + fcl-L => ADP C10H12N5O10P2 + H+ + L-Fuculose 1-phosphate  (cytosol)

52. Fructose-1-phosphate kinase, EC 2.7.1.56
   ATP C10H12N5O13P3 + D-Fructose 1-phosphate => ADP C10H12N5O10P2 + H+ + D-Fructose 1,6-bisphosphate  (cytosol)

53. Fructoselysine 3-epimerase
   Psicoselysine <=> Fructoselysine  (cytosol)

54. Glycerol 2-phosphate phosphatase (periplasmic), EC 3.1.3.19
   Glycerol 2-phosphate + H2O => Phosphate + Glycerol  (periplasm)

55. L-galactonate oxidoreductase, EC 1.1.1.
   galctn-L + NAD+ => H+ + D-Tagaturonate + NADH  (cytosol)

56. Glucuronate isomerase (D-galacturonate), EC 5.3.1.12
   D-Galacturonate <=> D-Tagaturonate  (cytosol)

57. Aldose-1-epimerase, EC 5.1.3.3
   gal-bD => D-Galactose  (periplasm)

58. Gamma-glutamyl-gamma aminobutyric acid dehydrogenase, EC 1.2.1.-
   Gamma-glutamyl-gamma-butyraldehyde + H2O + NADP+ <=> 2 H+ + NADPH + Gamma-glutamyl-gamma aminobutyric acid  (cytosol)

59. Gamma-glutamyl-gamma-aminobutyric acid hydrolase, EC 3.5.1.94
   Gamma-glutamyl-gamma aminobutyric acid + H2O => glu-L + 4-Aminobutanoate  (cytosol)

60. Gamma glutamyl putrescine synthase, EC 6.3.1.11
   ATP C10H12N5O13P3 + glu-L + Putrescine => ADP C10H12N5O10P2 + H+ + Gamma-glutamyl-putrescine + Phosphate  (cytosol)

61. Glucarate dehydratase, EC 4.2.1.40
   D-Glucarate => H2O + 5-Dehydro-4-deoxy-D-glucarate  (cytosol)

62. Galactitol-1-phosphate dehydrogenase, EC 1.1.1.251, 1.1.1.
   Galactitol 1-phosphate + NAD+ <=> H+ + tag6p-D + NADH  (cytosol)

63. Glycolate oxidase
   Glycolate C2H3O3 + Ubiquinone-8 => Glyoxylate + Ubiquinol-8  (cytosol)

64. Glycolate oxidase
   Glycolate C2H3O3 + Menaquinone 8 => Menaquinol 8 + Glyoxylate  (cytosol)

65. Glycolate oxidase
   2-Demethylmenaquinone 8 + Glycolate C2H3O3 => 2-Demethylmenaquinol 8 + Glyoxylate  (cytosol)

66. Glucuronate isomerase (D-glucuronate), EC 5.3.1.12
   D-Glucuronate <=> D-Fructuronate  (cytosol)

67. Mannonate oxidoreductase, EC 1.1.1.57
   D-Mannonate + NAD+ <=> H+ + D-Fructuronate + NADH  (cytosol)

68. Glucuronate 1-phosphate phosphatase (periplasm)
   D-Glucuronate 1-phosphate + H2O => D-Glucuronate + Phosphate  (periplasm)

69. 2,3-dihydroxypheylpropionate 1,2-dioxygenase, EC 1.13.11.16
   3-(2,3-Dihydroxyphenyl)propanoate + O2 => 2-Hydroxy-6-oxonona-2,4-diene-1,9-dioate + H+  (cytosol)

70. 2-hydroxy-6-ketonona-2,4-dienedioic acid hydrolase, EC 3.7.1.14
   H2O + 2-Hydroxy-6-oxonona-2,4-diene-1,9-dioate => Succinate + H+ + 2-Oxopent-4-enoate  (cytosol)

71. Hydroxypyruvate reductase (NADPH), EC 1.1.1, 1.1.1.79, 1.1.1.81
   H+ + Hydroxypyruvate + NADPH => NADP+ + (R)-Glycerate  (cytosol)

72. B-galactosidase, EC 3.2.1.108, 3.2.1.23
   H2O + Lactose C12H22O11 => glc-D + D-Galactose  (periplasm)

73. Lyxose isomerase, EC 5.3.1.-
   lyx-L => xylu-L  (cytosol)

74. Malate decarboxylating oxidoreductase (decarboxylating), EC 1.1.1.83
   mal-D + NAD+ => Pyruvate + CO2 + NADH  (cytosol)

75. 2-O-alpha-mannosyl-6-phosphate-D-glycerate hydrolase, EC 3.2.1.170
   H2O + 2(alpha-D-Mannosyl-6-phosphate)-D-glycerate => D-Mannose 6-phosphate + (R)-Glycerate  (cytosol)

76. Mannose 6-phosphate phosphatase
   H2O + D-Mannose 6-phosphate => Phosphate + D-Mannose  (cytosol)

77. Hexokinase (D-mannose:ATP), EC 2.7.1.1, 2.7.1.7
   ATP C10H12N5O13P3 + D-Mannose => ADP C10H12N5O10P2 + H+ + D-Mannose 6-phosphate  (cytosol)

78. Phosphomannomutase, EC 5.4.2.8
   D-Mannose 1-phosphate <=> D-Mannose 6-phosphate  (cytosol)

79. 2-methylcitrate dehydratase, EC 4.2.1.79
   2-Methylcitrate => H2O + Cis-2-Methylaconitate  (cytosol)

80. 2-methylisocitrate dehydratase, EC 4.2.1.99
   Cis-2-Methylaconitate + H2O <=> Methylisocitrate  (cytosol)

81. Maltodextrin glucosidase (maltoheptaose), EC 3.2.1.20
   H2O + Maltoheptaose => Maltohexaose + glc-D  (cytosol)

82. D-mannonate hydrolyase, EC 4.2.1.8
   D-Mannonate => 2-Dehydro-3-deoxy-D-gluconate + H2O  (cytosol)

83. 3-oxo-5,6-dehydrosuberyl-CoA thiolase, EC 2.3.1.223
   3-oxo-5,6-dehydrosuberyl-CoA + CoA => 2,3-dehydroadipyl-CoA + Acetyl-CoA  (cytosol)

84. 2,3-dehydroadipyl-CoA hydratase, EC 4.2.1.17
   2,3-dehydroadipyl-CoA + H2O <=> (3S)-3-Hydroxyadipyl-CoA  (cytosol)

85. Acetyl-CoA:acetoacetyl-CoA transferase, EC 2.8.3.8, 2.8.3.9
   Acetoacetate + Acetyl-CoA => Acetate + Acetoacetyl-CoA  (cytosol)

86. Acetyl-CoA:butyrate-CoA transferase, EC 2.8.3.8
   Acetyl-CoA + Butyrate (n-C4:0) => Acetate + Butanoyl-CoA  (cytosol)

87. Acetyl-CoA:hexanoate-CoA transferase, EC 2.8.3.8
   Acetyl-CoA + Hexanoate (n-C6:0) => Acetate + Hexanoyl-CoA (n-C6:0CoA)  (cytosol)

88. Phenylacetate-CoA ligase, EC 6.2.1.30
   ATP C10H12N5O13P3 + CoA + Phenylacetic acid => Diphosphate + AMP C10H12N5O7P + Phenylacetyl-CoA  (cytosol)

89. Ring 1,2-phenylacetyl-CoA epoxidase (NADPH)
   H+ + NADPH + O2 + Phenylacetyl-CoA => NADP+ + H2O + Ring 1,2-epoxyphenylacetyl-CoA  (cytosol)

90. Phytase (periplasm)
   6 H2O + Myo-Inositol hexakisphosphate => 6 Phosphate + Myo-Inositol  (periplasm)

91. Phosphopentomutase 2 (deoxyribose), EC 5.4.2.7
   2-Deoxy-D-ribose 1-phosphate <=> 2-Deoxy-D-ribose 5-phosphate  (cytosol)

92. Deoxyribose-phosphate aldolase, EC 4.1.2.4
   2-Deoxy-D-ribose 5-phosphate => Acetaldehyde + Glyceraldehyde 3-phosphate  (cytosol)

93. Aldehyde dehydrogenase (acetaldehyde, NAD), EC 1.2.1.3, 1.2.1.5
   Acetaldehyde + H2O + NAD+ => Acetate + 2 H+ + NADH  (cytosol)

94. Aldehyde dehydrogenase (acetaldehyde, NADP), EC 1.2.1.-, 1.2.1.4, 1.2.1.5
   Acetaldehyde + H2O + NADP+ => Acetate + 2 H+ + NADPH  (cytosol)

95. Phenylpropanoate Dioxygenase, EC 1.14.12.19
   H+ + NADH + O2 + Phenylpropanoate => Cis-3-(3-carboxyethyl)-3,5-cyclohexadiene-1,2-diol + NAD+  (cytosol)

96. Ribose 1-phosphokinase
   ATP C10H12N5O13P3 + Alpha-D-Ribose 1-phosphate => ADP C10H12N5O10P2 + H+ + D-Ribose 1,5-bisphosphate  (cytosol)

97. Rhamnulokinase, EC 2.7.1.5
   ATP C10H12N5O13P3 + L-Rhamnulose => ADP C10H12N5O10P2 + H+ + L-Rhamnulose 1-phosphate  (cytosol)

98. Alpha,alpha-trehalase, EC 3.2.1.28
   H2O + Trehalose => 2 glc-D  (cytosol)

99. Alpha,alpha-trehalase (periplasm), EC 3.2.1.28
   H2O + Trehalose => 2 glc-D  (periplasm)

100. UDP-N-acetyl-D-glucosamine pyrophosphohydrolase (periplasm), EC 3.6.1.45
   H2O + UDP-N-acetyl-D-glucosamine => UMP C9H11N2O9P + N-Acetyl-D-glucosamine 1-phosphate + 2 H+  (periplasm)

101. UDPglucose 4-epimerase, EC 5.1.3.2
   UDPglucose <=> UDPgalactose  (cytosol)

102. UDPglucose pyrophosphohydrolase, EC 3.6.1.45, 3.6.1.8, 3.6.1.9
   H2O + UDPglucose => UMP C9H11N2O9P + D-Glucose 1-phosphate + 2 H+  (periplasm)

103. Uridine hydrolase, EC 3.2.2.3
   H2O + Uridine => rib-D + Uracil  (cytosol)

104. L-xylulose 5-phosphate 3-epimerase, EC 5.-.-.-, 5.1.3.22
   xu5p-L => ru5p-L  (cytosol)

105. Xylulokinase, EC 2.7.1.17
   ATP C10H12N5O13P3 + xylu-D => ADP C10H12N5O10P2 + H+ + xu5p-D  (cytosol)

106. Dihydroxyacetone phosphotransferase, EC 2.7.1.121
   Dihydroxyacetone + Phosphoenolpyruvate => Pyruvate + Dihydroxyacetone phosphate  (cytosol)

107. Glycerol-3-phosphatase, EC 3.1.3.2, 3.1.3.21
   Glycerol 3-phosphate + H2O => Phosphate + Glycerol  (cytosol)

108. Glycerol dehydrogenase, EC 1.1.1.6
   Glycerol + NAD+ => H+ + Dihydroxyacetone + NADH  (cytosol)

109. Glycerol kinase, EC 2.7.1.30
   ATP C10H12N5O13P3 + Glycerol => ADP C10H12N5O10P2 + H+ + Glycerol 3-phosphate  (cytosol)